Terpenoid backbone biosynthesis in Stenotrophomonas nitritireducens
Subsystem of KBase model GCF_001700965.1, a genome-scale metabolic model of Stenotrophomonas nitritireducens. It holds 12 reactions and 8 genes.
The model file names no subsystems; reactions are grouped by the subsystem or pathway that their identifiers have in BiGG, VMH, KEGG or MetaCyc, so a group may be only a fragment of its pathway.

1. dimethyallyl diphosphate:NADP+ oxidoreductase (rxn04996_c0), EC 1.17.1.2
   NADPH + H+ + 1-Hydroxy-2-methyl-2-butenyl 4-diphosphate → H2O + NADP + DMAPP  (cytosol)
   Genes: BCV67_RS03780

2. Dimethylallyl-diphosphate:isopentenyl-diphosphate (rxn01213_c0), EC 2.5.1.1
   Isopentenyldiphosphate + DMAPP → PPi + H+ + Geranyldiphosphate  (cytosol)
   Genes: BCV67_RS15545 and BCV67_RS16560

3. Geranyl-diphosphate:isopentenyl-diphosphate geranyltrans-transferase (rxn01466_c0), EC 2.5.1.10
   Isopentenyldiphosphate + Geranyldiphosphate → PPi + H+ + Farnesyldiphosphate  (cytosol)
   Genes: BCV67_RS15545 and BCV67_RS16560

4. trans,trans-Farnesyl-diphosphate:isopentenyl-diphosphate farnesyltranstransferase (rxn01486_c0), EC 2.5.1.29
   Isopentenyldiphosphate + Farnesyldiphosphate → PPi + H+ + Geranylgeranyl diphosphate  (cytosol)
   Genes: BCV67_RS15545

5. Undecaprenyl diphosphate synthase (rxn09345_c0), EC 2.5.1.31
   8 Isopentenyldiphosphate + Farnesyldiphosphate ⇌ 8 PPi + 8 H+ + Bactoprenyl diphosphate  (cytosol)
   Genes: BCV67_RS03330

6. 1-Deoxy-D-xylulose-5-phosphate isomeroreductase (rxn03958_c0), EC 1.1.1.267
   NADP + 2-C-methyl-D-erythritol4-phosphate ⇌ NADPH + H+ + 1-deoxy-D-xylulose5-phosphate  (cytosol)
   Genes: BCV67_RS03340

7. 1-hydroxy-2-methyl-2-(E)-butenyl 4-diphosphate reductase (dmpp) (rxn08352_c0), EC 1.17.1.2
   NADH + H+ + 1-Hydroxy-2-methyl-2-butenyl 4-diphosphate → H2O + NAD + DMAPP  (cytosol)
   Genes: BCV67_RS03780

8. isopentenyl-diphosphate:NAD+ oxidoreductase (rxn08756_c0), EC 1.17.1.2
   NADH + H+ + 1-Hydroxy-2-methyl-2-butenyl 4-diphosphate → H2O + NAD + Isopentenyldiphosphate  (cytosol)
   Genes: BCV67_RS03780

9. CTP: 2-C-Methyl-D-erythritol 4-phosphate cytidylyltransferase (rxn03907_c0), EC 2.7.7.60
   CTP + 2-C-methyl-D-erythritol4-phosphate ⇌ PPi + 4--cytidine5-diphospho-2-C-methyl-D-erythritol  (cytosol)
   Genes: BCV67_RS17195

10. ATP:4-(Cytidine 5'-diphospho)-2-C-methyl-D-erythritol 2-phosphotransferase (rxn03908_c0), EC 2.7.1.148
   ATP + 4--cytidine5-diphospho-2-C-methyl-D-erythritol ⇌ ADP + H+ + 2-phospho-4--cytidine5-diphospho-2-C-methyl-D-erythritol  (cytosol)
   Genes: BCV67_RS13890

11. 2-Phospho-4-(cytidine 5'-diphospho)-2-C-methyl-D-erythritol CMP-lyase (cyclizing) (rxn03910_c0), EC 4.6.1.12
   2-phospho-4--cytidine5-diphospho-2-C-methyl-D-erythritol ⇌ CMP + 2-C-methyl-D-erythritol2-4-cyclodiphosphate  (cytosol)
   Genes: BCV67_RS17200

12. isopentenyl-diphosphate:NAD(P)+ oxidoreductase (rxn04113_c0), EC 1.17.1.2
   NADPH + H+ + 1-Hydroxy-2-methyl-2-butenyl 4-diphosphate → H2O + NADP + Isopentenyldiphosphate  (cytosol)
   Genes: BCV67_RS03780

Genes: BCV67_RS03780, BCV67_RS15545, BCV67_RS03340, BCV67_RS17200, BCV67_RS13890, BCV67_RS17195, BCV67_RS16560, BCV67_RS03330